A KEGG organism pathway
Organism: Serratia sp. NGAS9 (Prokaryotes > Bacteria > Enterobacteria > Serratia)
Derived from the reference map by orthology, which does not show that the pathway is active here.
Only part of this genome's gene assignments is listed here.

[Reaction sequence 1 (genes listed for only part of it)]
(1) Phenylacetic acid => Phenylacetyl-CoA. ATP + Phenylacetic acid + CoA <=> AMP + Diphosphate + Phenylacetyl-CoA (R02539, EC 6.2.1.30). Catalysed by phenylacetate-CoA ligase: paaF (GUC32_15240).
(2) Phenylacetyl-CoA => 2-(1,2-Epoxy-1,2-dihydrophenyl)acetyl-CoA. Phenylacetyl-CoA + Oxygen + NADPH + H+ <=> 2-(1,2-Epoxy-1,2-dihydrophenyl)acetyl-CoA + H2O + NADP+ (R09838, EC 1.14.13.149). Catalysed by ring-1,2-phenylacetyl-CoA epoxidase subunit PaaA: paaA (GUC32_15190); ring-1,2-phenylacetyl-CoA epoxidase subunit PaaC: paaC (GUC32_15200); ring-1,2-phenylacetyl-CoA epoxidase subunit PaaD: paaJ (GUC32_15205); ring-1,2-phenylacetyl-CoA epoxidase subunit PaaE: paaK (GUC32_15210).
(3) 2-(1,2-Epoxy-1,2-dihydrophenyl)acetyl-CoA <=> 2-Oxepin-2(3H)-ylideneacetyl-CoA (R09837, EC 5.3.3.18). Catalysed by 2-(1,2-epoxy-1,2-dihydrophenyl)acetyl-CoA isomerase: paaB (GUC32_15220).
(4) 2-Oxepin-2(3H)-ylideneacetyl-CoA => 3-Oxo-5,6-dehydrosuberyl-CoA semialdehyde. 2-Oxepin-2(3H)-ylideneacetyl-CoA + H2O <=> 3-Oxo-5,6-dehydrosuberyl-CoA semialdehyde (R09836, EC 3.3.2.12). Catalysed by oxepin-CoA hydrolase / 3-oxo-5,6-dehydrosuberyl-CoA semialdehyde dehydrogenase: paaZ (GUC32_15185).
(5) 3-Oxo-5,6-dehydrosuberyl-CoA semialdehyde => 3-Oxo-5,6-dehydrosuberyl-CoA. 3-Oxo-5,6-dehydrosuberyl-CoA semialdehyde + NADP+ + H2O <=> 3-Oxo-5,6-dehydrosuberyl-CoA + NADPH + H+ (R09820, EC 1.2.1.91). Catalysed by oxepin-CoA hydrolase / 3-oxo-5,6-dehydrosuberyl-CoA semialdehyde dehydrogenase: paaZ.
(6) 3-Oxo-5,6-dehydrosuberyl-CoA => 5-Carboxy-2-pentenoyl-CoA. 3-Oxo-5,6-dehydrosuberyl-CoA + CoA <=> 5-Carboxy-2-pentenoyl-CoA + Acetyl-CoA (R09839, EC 2.3.1.223). Catalysed by 3-oxo-5,6-didehydrosuberyl-CoA/3-oxoadipyl-CoA thiolase: pcaF (GUC32_15235); 2-(1,2-epoxy-1,2-dihydrophenyl)acetyl-CoA isomerase: paaB.
(7) 5-Carboxy-2-pentenoyl-CoA => (3S)-3-Hydroxyadipyl-CoA. 5-Carboxy-2-pentenoyl-CoA + H2O <=> (3S)-3-Hydroxyadipyl-CoA (R06942, EC 4.2.1.17). Catalysed by enoyl-CoA hydratase: GUC32_15215.
(8) (3S)-3-Hydroxyadipyl-CoA => 3-Oxoadipyl-CoA. Reaction R06941.
(9) 3-Oxoadipyl-CoA => Succinyl-CoA. Succinyl-CoA + Acetyl-CoA <=> CoA + 3-Oxoadipyl-CoA (R00829, EC 2.3.1.174). Catalysed by 3-oxo-5,6-didehydrosuberyl-CoA/3-oxoadipyl-CoA thiolase: pcaF.

[Further reactions]
Phenylacetyl-CoA => Phenylacetic acid. Phenylacetyl-CoA + H2O <=> Phenylacetic acid + CoA (R09840, EC 3.1.2.-). Catalysed by acyl-CoA thioesterase: paaI (GUC32_15230).
Phenylpyruvate <=> L-Phenylalanine. L-Phenylalanine + 2-Oxoglutarate <=> Phenylpyruvate + L-Glutamate (R00694, EC 2.6.1.9). Catalysed by histidinol-phosphate aminotransferase: hisC (GUC32_07645).
Phenylacetaldehyde <=> Phenylacetic acid. Phenylacetaldehyde + NAD+ + H2O <=> Phenylacetic acid + NADH + H+ (R02536, EC 1.2.1.39). Catalysed by phenylacetaldehyde dehydrogenase: GUC32_04330.
L-Phenylalanine => 2-Phenylacetamide. L-Phenylalanine + Oxygen <=> 2-Phenylacetamide + CO2 (R00698, EC 1.11.1.21). Catalysed by catalase-peroxidase: katG (GUC32_16155).

The pathway described above: Phenylalanine metabolism - Serratia sp. NGAS9
KEGG pathway sern00360
Class: Metabolism > Amino acid metabolism
